One subsystem of Path2Models BMID000000142714, a genome-scale metabolic model of Chlamydia trachomatis L1/440/LN: 15 reactions and 22 genes.
The model assigns no subsystems; reactions are grouped by the KEGG pathway of their KEGG reaction, so a group may be only a fragment of its pathway. Arrows are two-way because the pipeline did not curate directions.

1. Succinate:CoA ligase (ADP-forming), EC 6.2.1.4, 6.2.1.5
   ADP + phosphate + succinyl-CoA(5-) <-> CoA + succinate(2-) + ATP  (intracellular)
   Genes: L1440_00877 or L1440_00878

2. Succinate:(acceptor) oxidoreductase, EC 1.3.5.1, 1.3.99.1
   H(+) + succinate(2-) + FAD <-> H(+) + FADH2 + fumarate(2-)  (intracellular)
   Genes: L1440_00622 or L1440_00623 or L1440_00624

3. (S)-malate hydro-lyase (fumarate-forming), EC 4.2.1.2
   H2O + fumarate(2-) <-> (S)-malate  (intracellular)
   Genes: L1440_00914

4. (S)-malate:NAD+ oxidoreductase, EC 1.1.1.299, 1.1.1.37, 1.1.1.38
   H(+) + NADH(2-) + oxaloacetate <-> NAD(+) + (S)-malate  (intracellular)
   Genes: L1440_00392

5. succinyl-CoA:malate CoA-transferase, EC 2.8.3.-
   succinyl-CoA(5-) + (S)-malate <-> (S)-malyl-CoA + succinate(2-)  (intracellular)
   Genes: L1440_00877 or L1440_00878

6. 5-methyltetrahydrofolate:NAD+ oxidoreductase, EC 1.5.1.20
   H(+) + NADH(2-) + (6R)-5,10-methylenetetrahydrofolate <-> 5-methyltetrahydrofolate(2-) + NAD(+)  (intracellular)

7. Acetyl-CoA:carbon-dioxide ligase (ADP-forming), EC 6.4.1.2
   H(+) + malonyl-CoA(5-) + ADP + phosphate <-> acetyl-CoA(4-) + ATP + bicarbonate  (intracellular)
   Genes: L1440_00125 or L1440_00126 or L1440_00272 or L1440_00300

8. pyruvate:ferredoxin 2-oxidoreductase (CoA-acetylating), EC 1.2.7.-, 1.2.7.1
   H(+) + CO(2) + reduced ferredoxin + acetyl-CoA(4-) <-> CoA + oxidized ferredoxin + pyruvate  (intracellular)
   Genes: L1440_00252 or L1440_00253 or L1440_00254 or L1440_00588

9. 2-oxoglutarate:ferredoxin oxidoreductase (decarboxylating), EC 1.2.7.3
   2 H(+) + CO(2) + 2 reduced ferredoxin + succinyl-CoA(5-) <-> CoA + 2 oxidized ferredoxin + 2-oxoglutarate  (intracellular)
   Genes: L1440_00056 or L1440_00057 or L1440_00417 or L1440_00588

10. ATP:pyruvate,water phosphotransferase, EC 2.7.9.2
   H2O + pyruvate + ATP <-> 2 H(+) + AMP + phosphoenolpyruvate + phosphate  (intracellular)
   Genes: L1440_00345

11. phosphate:oxaloacetate carboxy-lyase (adding phosphate;phosphoenolpyruvate-forming), EC 4.1.1.31
   H(+) + oxaloacetate + phosphate <-> CO(2) + H2O + phosphoenolpyruvate  (intracellular)
   Genes: L1440_00754

12. 5,10-methylenetetrahydrofolate:NADP+ oxidoreductase, EC 1.5.1.5
   (6R)-5,10-methylenetetrahydrofolate + NADP(+) <-> (6R)-5,10-methenyltetrahydrofolate + NADPH  (intracellular)
   Genes: L1440_00081 or MetaCyc_GJU4_82_MONOMER

13. 5,10-Methenyltetrahydrofolate 5-hydrolase (decyclizing), EC 3.5.4.9, 6.3.4.3
   H2O + (6R)-5,10-methenyltetrahydrofolate <-> H(+) + 10-formyltetrahydrofolate(2-)  (intracellular)
   Genes: L1440_00081 or MetaCyc_GJU4_82_MONOMER

14. Formate:tetrahydrofolate ligase (ADP-forming), EC 3.5.4.9, 6.3.4.3
   ATP + formate + (6S)-5,6,7,8-tetrahydrofolate <-> 10-formyltetrahydrofolate(2-) + ADP + phosphate  (intracellular)

15. citrate hydro-lyase (cis-aconitate-forming), EC 4.2.1.3, 4.2.1.4
   H2O + cis-aconitate(3-) <-> citrate  (intracellular)

Genes: L1440_00877, L1440_00878, L1440_00914, L1440_00392, L1440_00125, L1440_00126, L1440_00272, L1440_00300, L1440_00622, L1440_00623, L1440_00624, L1440_00081, MetaCyc_GJU4_82_MONOMER, L1440_00252, L1440_00253, L1440_00254, L1440_00588, L1440_00754, L1440_00345, L1440_00056, L1440_00057, L1440_00417

Subsystem: Carbon fixation pathways in prokaryotes